One subsystem of Path2Models BMID000000141016, a genome-scale metabolic model of Thermodesulfobacterium sp. (strain OPB45): 15 reactions and 12 genes.
The model assigns no subsystems; reactions are grouped by the KEGG pathway of their KEGG reaction, so a group may be only a fragment of its pathway. Arrows are two-way because the pipeline did not curate directions.

- sedoheptulose 7-phosphate(2-) <=> D-glycero-beta-D-manno-heptose 7-phosphate in the intracellular. D-glycero-beta-D-manno-heptose-7-phosphate aldose-ketose-isomerase (EC 5.3.1.28), encoded by TOPB45_0822. KEGG R05645.
- D-glycero-beta-D-manno-heptose 1,7-bisphosphate + H2O <=> D-glycero-beta-D-manno-heptose 1-phosphate + phosphate in the intracellular. D-glycero-beta-D-manno-heptose 1,7-bisphosphate 7-phosphohydrolase (EC 3.1.3.82), encoded by TOPB45_1164. KEGG R05647.
- H(+) + CMP + (KDO)2-lipid IVA <=> (KDO)-lipid IVA + CMP-3-deoxy-D-manno-octulosonate in the intracellular. CMP-3-deoxy-D-manno-oct-2-ulosonate:(KDO)-lipid IVA 3-deoxy-D-manno-oct-2-ulosonate transferase (EC 2.4.99.13), encoded by TOPB45_1147. KEGG R05074, R06285.
- H(+) + diphosphate(3-) + CMP-3-deoxy-D-manno-octulosonate <=> CTP(3-) + 3-deoxy-D-manno-octulosonate in the intracellular. CTP:3-deoxy-D-manno-octulosonate cytidylyltransferase (EC 2.7.7.38), encoded by TOPB45_1080. KEGG R03351.
- phosphate + 3-deoxy-D-manno-octulosonate <=> 8-phosphonato-3-deoxy-D-manno-oct-2-ulosonate(3-) + H2O in the intracellular. 3-Deoxy-D-manno-octulosonate-8-phosphate 8-phosphohydrolase (EC 3.1.3.45), encoded by TOPB45_0476. KEGG R03350.
- D-arabinose 5-phosphate + H2O + phosphoenolpyruvate <=> 8-phosphonato-3-deoxy-D-manno-oct-2-ulosonate(3-) + phosphate in the intracellular. phosphoenolpyruvate:D-arabinose-5-phosphate C-(1-carboxyvinyl)transferase (phosphate-hydrolysing, 2-carboxy-2-oxoethyl-forming) (EC 2.5.1.55, 4.1.2.16), encoded by TOPB45_0477. KEGG R03254.
- H(+) + (KDO)-lipid IVA + CMP <=> lipid IVA(4-) + CMP-3-deoxy-D-manno-octulosonate in the intracellular. CMP-3-deoxy-D-manno-oct-2-ulosonate:lipid IVA 3-deoxy-D-manno-oct-2-ulosonate transferase (EC 2.4.99.12), encoded by TOPB45_1147. KEGG R04658.
- H(+) + lipid IVA(4-) + ADP <=> lipid A disaccharide + ATP in the intracellular. ATP:2,3,2',3'-tetrakis(3-hydroxytetradecanoyl)-D-glucosaminyl-beta-D-1,6-glucosaminyl-alpha-phosphate 4-O'-phosphotransferase (EC 2.7.1.130), encoded by TOPB45_1452. KEGG R04657.
- H(+) + lipid A disaccharide + UDP <=> UDP-2,3-bis(3-hydroxytetradecanoyl)-D-glucosamine(2-) + lipid X(2-) in the intracellular. UDP-2,3-bis(3-hydroxytetradecanoyl)glucosamine:2,3-bis-(3-hydroxytetradecanoyl)-alpha-D-glucosaminyl-1-phosphate 2,3-bis(3-hydroxytetradecanoyl)-glucosaminyltransferase (EC 2.4.1.182), encoded by TOPB45_0027. KEGG R04606.
- UDP-2,3-bis(3-hydroxytetradecanoyl)-D-glucosamine(2-) + holo-[acyl-carrier protein] <=> (3R)-3-Hydroxytetradecanoyl-[acyl-carrier protein] + UDP-3-O-[(3R)-3-hydroxytetradecanoyl]-D-glucosamine(1-) in the intracellular. (3R)-3-hydroxymyristoyl-[acyl-carrier protein]:UDP-3-O-[(3R)-3-hydroxymyristoyl]-alpha-D-glucosamine N-acetyltransferase (EC 2.3.1.191), encoded by TOPB45_0564. KEGG R04550.
- UDP-3-O-[(3R)-3-hydroxytetradecanoyl]-N-acetyl-alpha-D-glucosamine + holo-[acyl-carrier protein] <=> (3R)-3-Hydroxytetradecanoyl-[acyl-carrier protein] + UDP-N-acetyl-alpha-D-glucosamine(2-) in the intracellular. (R)-3-Hydroxytetradecanoly-[acyl-carrier-protein]:UDP-N-acetyl-glucosamine 3-O-(3-hydroxytetradecanoyl)transferase (EC 2.3.1.129), encoded by TOPB45_0030. KEGG R04567.
- H2O + UDP-3-O-[(3R)-3-hydroxytetradecanoyl]-N-acetyl-alpha-D-glucosamine <=> UDP-3-O-[(3R)-3-hydroxytetradecanoyl]-D-glucosamine(1-) + acetate in the intracellular. UDP-3-O-[(3R)-3-hydroxymyristoyl]-N-acetylglucosamine amidohydrolase (EC 3.5.1.108), encoded by TOPB45_0263. KEGG R04587.
- ADP-D-glycero-D-manno-heptose(2-) <=> ADP-L-glycero-beta-D-manno-heptose in the intracellular. ADP-D-glycero-D-manno-heptose 6-epimerase (EC 5.1.3.20), encoded by TOPB45_1460. KEGG R05176.
- H2O + D-glycero-alpha-D-manno-heptose 1,7-bisphosphate <=> D-glycero-alpha-D-manno-heptose 1-phosphate + phosphate in the intracellular. D-glycero-alpha-D-manno-heptose 1,7-bisphosphate 7-phosphohydrolase (EC 3.1.3.83), encoded by TOPB45_1164. KEGG R09771.
- sedoheptulose 7-phosphate(2-) <=> D-glycero-alpha-D-manno-heptose 7-phosphate in the intracellular. D-glycero-alpha-D-manno-heptose 7-phosphate aldose-ketose-isomerase (EC 5.3.1.28), encoded by TOPB45_0822. KEGG R09769.

Subsystem: Lipopolysaccharide biosynthesis